One subsystem of AGORA2 Sarcina nov ERR2221248, a genome-scale metabolic model of Sarcina nov ERR2221248, version 2.01: 125 reactions and 107 genes.

reaction | equation | compartment | EC | gene rule | PMID
Demand for ATP, Cytosolic | ATP + H2O -> ADP + H+ + phosphate | cytosol | - | - | -
DNA replication | -> DNA replication | cytosol | - | ERR2221248.contigs.RAST.CDS.1887 and ERR2221248.contigs.RAST.CDS.506 and unknown gene and (ERR2221248.contigs.RAST.CDS.1043 or ERR2221248.contigs.RAST.CDS.1045) and (ERR2221248.contigs.RAST.CDS.2460 or ERR2221248.contigs.RAST.CDS.337 or ERR2221248.contigs.RAST.CDS.2048) and ERR2221248.contigs.RAST.CDS.364 and ERR2221248.contigs.RAST.CDS.1916 and ERR2221248.contigs.RAST.CDS.2489 and ERR2221248.contigs.RAST.CDS.359 and unknown gene and ERR2221248.contigs.RAST.CDS.2161 and ERR2221248.contigs.RAST.CDS.649 and ERR2221248.contigs.RAST.CDS.7 and ERR2221248.contigs.RAST.CDS.2331 and ERR2221248.contigs.RAST.CDS.363 and ERR2221248.contigs.RAST.CDS.1931 and ERR2221248.contigs.RAST.CDS.505 and ERR2221248.contigs.RAST.CDS.2221 and ERR2221248.contigs.RAST.CDS.2160 and ERR2221248.contigs.RAST.CDS.2186 and ERR2221248.contigs.RAST.CDS.650 and ERR2221248.contigs.RAST.CDS.358 and ERR2221248.contigs.RAST.CDS.219 | -
Protein biosynthesis | -> Protein biosynthesis | cytosol | - | ERR2221248.contigs.RAST.CDS.563 and ERR2221248.contigs.RAST.CDS.2394 and ERR2221248.contigs.RAST.CDS.1143 and ERR2221248.contigs.RAST.CDS.961 and ERR2221248.contigs.RAST.CDS.338 and ERR2221248.contigs.RAST.CDS.968 and unknown gene and ERR2221248.contigs.RAST.CDS.2108 and ERR2221248.contigs.RAST.CDS.963 and unknown genes and ERR2221248.contigs.RAST.CDS.1933 and ERR2221248.contigs.RAST.CDS.1852 and ERR2221248.contigs.RAST.CDS.2375 and ERR2221248.contigs.RAST.CDS.376 and ERR2221248.contigs.RAST.CDS.1889 and ERR2221248.contigs.RAST.CDS.969 and ERR2221248.contigs.RAST.CDS.2438 and ERR2221248.contigs.RAST.CDS.1899 and ERR2221248.contigs.RAST.CDS.377 and ERR2221248.contigs.RAST.CDS.965 and (ERR2221248.contigs.RAST.CDS.372 or ERR2221248.contigs.RAST.CDS.177) and ERR2221248.contigs.RAST.CDS.951 and ERR2221248.contigs.RAST.CDS.895 and ERR2221248.contigs.RAST.CDS.943 and ERR2221248.contigs.RAST.CDS.42 and ERR2221248.contigs.RAST.CDS.357 and ERR2221248.contigs.RAST.CDS.1911 and ERR2221248.contigs.RAST.CDS.366 and ERR2221248.contigs.RAST.CDS.953 and ERR2221248.contigs.RAST.CDS.2310 and ERR2221248.contigs.RAST.CDS.960 and ERR2221248.contigs.RAST.CDS.974 and ERR2221248.contigs.RAST.CDS.952 and ERR2221248.contigs.RAST.CDS.2297 and ERR2221248.contigs.RAST.CDS.332 and ERR2221248.contigs.RAST.CDS.840 and ERR2221248.contigs.RAST.CDS.1924 and ERR2221248.contigs.RAST.CDS.2437 and ERR2221248.contigs.RAST.CDS.973 and ERR2221248.contigs.RAST.CDS.2705 and ERR2221248.contigs.RAST.CDS.975 and ERR2221248.contigs.RAST.CDS.948 and ERR2221248.contigs.RAST.CDS.942 and ERR2221248.contigs.RAST.CDS.2442 and ERR2221248.contigs.RAST.CDS.1952 and ERR2221248.contigs.RAST.CDS.371 and ERR2221248.contigs.RAST.CDS.959 and ERR2221248.contigs.RAST.CDS.964 and ERR2221248.contigs.RAST.CDS.971 and ERR2221248.contigs.RAST.CDS.2317 and ERR2221248.contigs.RAST.CDS.2206 and (ERR2221248.contigs.RAST.CDS.950 or ERR2221248.contigs.RAST.CDS.932) and unknown gene and ERR2221248.contigs.RAST.CDS.978 and ERR2221248.contigs.RAST.CDS.2443 and ERR2221248.contigs.RAST.CDS.979 and ERR2221248.contigs.RAST.CDS.962 and ERR2221248.contigs.RAST.CDS.1920 and unknown gene and ERR2221248.contigs.RAST.CDS.1973 and ERR2221248.contigs.RAST.CDS.970 and ERR2221248.contigs.RAST.CDS.2352 and ERR2221248.contigs.RAST.CDS.2510 and ERR2221248.contigs.RAST.CDS.370 and ERR2221248.contigs.RAST.CDS.976 and ERR2221248.contigs.RAST.CDS.972 and ERR2221248.contigs.RAST.CDS.977 and ERR2221248.contigs.RAST.CDS.967 and ERR2221248.contigs.RAST.CDS.2187 and ERR2221248.contigs.RAST.CDS.2324 and ERR2221248.contigs.RAST.CDS.859 and ERR2221248.contigs.RAST.CDS.966 and ERR2221248.contigs.RAST.CDS.2106 and ERR2221248.contigs.RAST.CDS.336 and unknown gene and ERR2221248.contigs.RAST.CDS.2296 | -
RNA transcription | -> RNA transcription | cytosol | - | unknown genes and ERR2221248.contigs.RAST.CDS.1944 and unknown gene and ERR2221248.contigs.RAST.CDS.373 and (ERR2221248.contigs.RAST.CDS.110 or ERR2221248.contigs.RAST.CDS.2222) and ERR2221248.contigs.RAST.CDS.949 and unknown gene and ERR2221248.contigs.RAST.CDS.374 and ERR2221248.contigs.RAST.CDS.356 and ERR2221248.contigs.RAST.CDS.1914 and ERR2221248.contigs.RAST.CDS.1923 and ERR2221248.contigs.RAST.CDS.242 | -
Boundary reactions, cytosol, leaves the system: 4-Hydroxy-benzyl alcohol; 5-deoxyribose; Sodium; Biotin.
Boundary reactions, cytosol, both ways: 4,5-dihydroxy-2,3-pentanedione; Produced biomass; Peptidoglycan polymer (n-1 subunits).
Boundary reactions, extracellular space, both ways: 1,5-Diaminopentane; meso-2,6-Diaminoheptanedioate; 4-Aminobutanoate; Acetate; Acetaldehyde; N-acetyl-D-glucosamine; Adenosylcobalamin; D-alanine; L-alanine; L-alanyl-L-aspartate; L-alanyl-L-glutamine; L-alanyl-L-glutamate; L-alanylglycine; L-alanyl-L-histidine; L-alanyl-L-leucine; L-alanyl-L-threonine; L-arabinose; Arbutin; L-arginine; L-aspartate; (R)-3-hydroxybutyrate; Biotin; calcium(2+); Cob(I)alamin; Cob(II)alamin; cellobiose; L-cysteinylglycine; Choline; Choline sulfate; Chloride; Carbon dioxide; Co2+; L-Carnitine; Cu2+; 2-deoxy-D-ribose; Ethanol; Fe2+; Fe3+; Ferrichrome; Formate; D-Fructose; Fumarate; D-Galactose; galactitol; D-Glucosamine; glycolaldehyde; D-glucose; L-glutamate; Glycyl-L-asparagine; Glycyl-L-aspartate; glycine betaine; Glycerol; Gly-Cys; Glycyl-L-glutamine; Glycyl-L-glutamate; Glycylleucine; Glycyl-L-methionine; Glycylphenylalanine; Glycylproline; Glycyl-L-tyrosine; proton; Hydrogen; Water; L-histidine; Hypoxanthine; L-isoleucine; potassium; D-lactate; L-lactate; L-leucine; L-lysine; Maltose; Maltohexaose; maltotriose; D-Mannose; Melibiose; L-methionine; L-methionyl-L-alanine; magnesium; Mn2+; D-Mannitol; Menaquinone 7; Sodium; Ammonium; Nitrite; Nitrate; O2; Ornithine; L-phenylalanine; Protoheme; hydrogenphosphate; (R)-Pantothenate; Diphosphate; L-proline; Putrescine; D-ribose; Riboflavin; Salicin; D-glucitol; L-serine; Siroheme; sulfate; Spermidine; Succinate; Sucrose; Thiamin; L-threonine; Thymidine; Trehalose; L-tryptophan; L-tyrosine; uracil; L-valine; Zinc.

Subsystem: Exchange/demand reaction